Model Exported from COBRA Toolbox (emilpaulitz/PCM): Lightreactions (part 13 of 41)
Organism: an organism or community that the file does not name
1302 reactions and 102 genes.

- 2 H2O, water [chloroplast] + 4 H+, proton [chloroplast] + 4 Photon [chloroplast] + 2 Plastoquinone-9 [chloroplast] + 0.00585607 prot_G00178 [chloroplast] + 0.00847227 prot_G00239 [chloroplast] + 0.0043989 prot_G00309 [chloroplast] + 0.00851752 prot_G00338 [chloroplast] + 0.00354605 prot_G00453 [chloroplast] + 0.00411388 prot_G00557 [chloroplast] + 0.00334461 prot_G00950 [chloroplast] + 0.00721216 prot_G01160 [chloroplast] + 0.0106338 prot_G01351 [chloroplast] + 0.0230915 prot_G01582 [chloroplast] + 0.0118793 prot_G01653 [chloroplast] + 0.0033811 prot_G01668 [chloroplast] + 0.0170967 prot_G01689 [chloroplast] + 0.0144323 prot_P56761 [chloroplast] + 0.00342562 prot_P56779 [chloroplast] + 0.00150243 prot_P56781 [chloroplast] + 0.0025454 prot_P56782 [chloroplast] + 0.00239724 prot_P56790 [chloroplast] + 0.00163125 prot_P60129 [chloroplast] + 0.00139477 prot_P61839 [chloroplast] + 0.00161446 prot_P62095 [chloroplast] + 0.00152104 prot_P62100 [chloroplast] + 0.00138054 prot_P62109 [chloroplast] + 0.00172321 prot_P62113 [chloroplast] → O2, oxygen [chloroplast] + 4 H+, proton [thylakoidLumen] + 2 Plastoquinol-9 [chloroplast]. photosystem II (EC 1.10.3.9), encoded by ATZin9_CG10040 and ATZin9_CG10320 and ATZin9_CG10330 and ATZin9_CG10440 and AtCg00070 and AtCg00080 and AtCg00220 and AtCg00270 and AtCg00300 and AtCg00550 and AtCg00560 and AtCg00570 and AtCg00580 and AtCg00690 and AtCg00700 and ATZin9_1G15510 and ATZin9_1G42340 and ATZin9_1G59980 and ATZin9_1G70640 and ATZin9_2G15290 and ATZin9_2G30920 and ATZin9_3G30300 and ATZin9_4G28790 and ATZin9_5G64690.
- 2 H2O, water [chloroplast] + 4 H+, proton [chloroplast] + 4 Photon [chloroplast] + 2 Plastoquinone-9 [chloroplast] + 0.00585607 prot_G00178 [chloroplast] + 0.00847227 prot_G00239 [chloroplast] + 0.0043989 prot_G00309 [chloroplast] + 0.00851752 prot_G00338 [chloroplast] + 0.00354605 prot_G00453 [chloroplast] + 0.00411388 prot_G00557 [chloroplast] + 0.00334461 prot_G00950 [chloroplast] + 0.00721216 prot_G01160 [chloroplast] + 0.0106338 prot_G01351 [chloroplast] + 0.0170967 prot_G01575 [chloroplast] + 0.0118793 prot_G01653 [chloroplast] + 0.0033811 prot_G01668 [chloroplast] + 0.0254697 prot_G01688 [chloroplast] + 0.0144323 prot_P56761 [chloroplast] + 0.00342562 prot_P56779 [chloroplast] + 0.00150243 prot_P56781 [chloroplast] + 0.0025454 prot_P56782 [chloroplast] + 0.00239724 prot_P56790 [chloroplast] + 0.00163125 prot_P60129 [chloroplast] + 0.00139477 prot_P61839 [chloroplast] + 0.00161446 prot_P62095 [chloroplast] + 0.00152104 prot_P62100 [chloroplast] + 0.00138054 prot_P62109 [chloroplast] + 0.00172321 prot_P62113 [chloroplast] → O2, oxygen [chloroplast] + 4 H+, proton [thylakoidLumen] + 2 Plastoquinol-9 [chloroplast]. photosystem II (EC 1.10.3.9), encoded by ATZin9_CG10040 and ATZin9_CG10200 and ATZin9_CG10330 and ATZin9_CG10540 and AtCg00070 and AtCg00080 and AtCg00220 and AtCg00270 and AtCg00300 and AtCg00550 and AtCg00560 and AtCg00570 and AtCg00580 and AtCg00690 and AtCg00700 and ATZin9_1G15510 and ATZin9_1G42340 and ATZin9_1G59980 and ATZin9_1G70640 and ATZin9_2G15290 and ATZin9_2G30920 and ATZin9_3G30300 and ATZin9_4G28790 and ATZin9_5G64690.
- 2 H2O, water [chloroplast] + 4 H+, proton [chloroplast] + 4 Photon [chloroplast] + 2 Plastoquinone-9 [chloroplast] + 0.00585607 prot_G00178 [chloroplast] + 0.00847227 prot_G00239 [chloroplast] + 0.0043989 prot_G00309 [chloroplast] + 0.00851752 prot_G00338 [chloroplast] + 0.00354605 prot_G00453 [chloroplast] + 0.00411388 prot_G00557 [chloroplast] + 0.00334461 prot_G00950 [chloroplast] + 0.00721216 prot_G01160 [chloroplast] + 0.0106338 prot_G01351 [chloroplast] + 0.0118793 prot_G01653 [chloroplast] + 0.0033811 prot_G01680 [chloroplast] + 0.0254697 prot_G01688 [chloroplast] + 0.0170967 prot_G01689 [chloroplast] + 0.0144323 prot_P56761 [chloroplast] + 0.00342562 prot_P56779 [chloroplast] + 0.00150243 prot_P56781 [chloroplast] + 0.0025454 prot_P56782 [chloroplast] + 0.00239724 prot_P56790 [chloroplast] + 0.00163125 prot_P60129 [chloroplast] + 0.00139477 prot_P61839 [chloroplast] + 0.00161446 prot_P62095 [chloroplast] + 0.00152104 prot_P62100 [chloroplast] + 0.00138054 prot_P62109 [chloroplast] + 0.00172321 prot_P62113 [chloroplast] → O2, oxygen [chloroplast] + 4 H+, proton [thylakoidLumen] + 2 Plastoquinol-9 [chloroplast]. photosystem II (EC 1.10.3.9), encoded by ATZin9_CG10040 and ATZin9_CG10200 and ATZin9_CG10320 and ATZin9_CG10550 and AtCg00070 and AtCg00080 and AtCg00220 and AtCg00270 and AtCg00300 and AtCg00550 and AtCg00560 and AtCg00570 and AtCg00580 and AtCg00690 and AtCg00700 and ATZin9_1G15510 and ATZin9_1G42340 and ATZin9_1G59980 and ATZin9_1G70640 and ATZin9_2G15290 and ATZin9_2G30920 and ATZin9_3G30300 and ATZin9_4G28790 and ATZin9_5G64690.
- 2 H2O, water [chloroplast] + 4 H+, proton [chloroplast] + 4 Photon [chloroplast] + 2 Plastoquinone-9 [chloroplast] + 0.00585607 prot_G00178 [chloroplast] + 0.00847227 prot_G00239 [chloroplast] + 0.0043989 prot_G00309 [chloroplast] + 0.00851752 prot_G00338 [chloroplast] + 0.00354605 prot_G00453 [chloroplast] + 0.00411388 prot_G00557 [chloroplast] + 0.00334461 prot_G00950 [chloroplast] + 0.00721216 prot_G01160 [chloroplast] + 0.0106338 prot_G01351 [chloroplast] + 0.0118793 prot_G01598 [chloroplast] + 0.0033811 prot_G01668 [chloroplast] + 0.0254697 prot_G01688 [chloroplast] + 0.0170967 prot_G01689 [chloroplast] + 0.0144323 prot_P56761 [chloroplast] + 0.00342562 prot_P56779 [chloroplast] + 0.00150243 prot_P56781 [chloroplast] + 0.0025454 prot_P56782 [chloroplast] + 0.00239724 prot_P56790 [chloroplast] + 0.00163125 prot_P60129 [chloroplast] + 0.00139477 prot_P61839 [chloroplast] + 0.00161446 prot_P62095 [chloroplast] + 0.00152104 prot_P62100 [chloroplast] + 0.00138054 prot_P62109 [chloroplast] + 0.00172321 prot_P62113 [chloroplast] → O2, oxygen [chloroplast] + 4 H+, proton [thylakoidLumen] + 2 Plastoquinol-9 [chloroplast]. photosystem II (EC 1.10.3.9), encoded by ATZin9_CG10140 and ATZin9_CG10200 and ATZin9_CG10320 and ATZin9_CG10330 and AtCg00070 and AtCg00080 and AtCg00220 and AtCg00270 and AtCg00300 and AtCg00550 and AtCg00560 and AtCg00570 and AtCg00580 and AtCg00690 and AtCg00700 and ATZin9_1G15510 and ATZin9_1G42340 and ATZin9_1G59980 and ATZin9_1G70640 and ATZin9_2G15290 and ATZin9_2G30920 and ATZin9_3G30300 and ATZin9_4G28790 and ATZin9_5G64690.
- 2 H2O, water [chloroplast] + 4 H+, proton [chloroplast] + 4 Photon [chloroplast] + 2 Plastoquinone-9 [chloroplast] + 0.00585607 prot_G00178 [chloroplast] + 0.00847227 prot_G00239 [chloroplast] + 0.0043989 prot_G00309 [chloroplast] + 0.00851752 prot_G00338 [chloroplast] + 0.00354605 prot_G00453 [chloroplast] + 0.00411388 prot_G00557 [chloroplast] + 0.00334461 prot_G00950 [chloroplast] + 0.00721216 prot_G01160 [chloroplast] + 0.0106338 prot_G01351 [chloroplast] + 0.0118793 prot_G01653 [chloroplast] + 0.0033811 prot_G01668 [chloroplast] + 0.0254697 prot_G01688 [chloroplast] + 0.0170967 prot_G01689 [chloroplast] + 0.0144323 prot_P56761 [chloroplast] + 0.00342562 prot_P56779 [chloroplast] + 0.00150243 prot_P56781 [chloroplast] + 0.0025454 prot_P56782 [chloroplast] + 0.00239724 prot_P56790 [chloroplast] + 0.00163125 prot_P60129 [chloroplast] + 0.00139477 prot_P61839 [chloroplast] + 0.00161446 prot_P62095 [chloroplast] + 0.00152104 prot_P62100 [chloroplast] + 0.00138054 prot_P62109 [chloroplast] + 0.00172321 prot_P62113 [chloroplast] → O2, oxygen [chloroplast] + 4 H+, proton [thylakoidLumen] + 2 Plastoquinol-9 [chloroplast]. photosystem II (EC 1.10.3.9), encoded by ATZin9_CG10040 and ATZin9_CG10200 and ATZin9_CG10320 and ATZin9_CG10330 and AtCg00070 and AtCg00080 and AtCg00220 and AtCg00270 and AtCg00300 and AtCg00550 and AtCg00560 and AtCg00570 and AtCg00580 and AtCg00690 and AtCg00700 and ATZin9_1G15510 and ATZin9_1G42340 and ATZin9_1G59980 and ATZin9_1G70640 and ATZin9_2G15290 and ATZin9_2G30920 and ATZin9_3G30300 and ATZin9_4G28790 and ATZin9_5G64690.
- 2 H2O, water [chloroplast] + 4 H+, proton [chloroplast] + 4 Photon [chloroplast] + 2 Plastoquinone-9 [chloroplast] + 0.00585607 prot_G00178 [chloroplast] + 0.00847227 prot_G00239 [chloroplast] + 0.0043989 prot_G00309 [chloroplast] + 0.00851752 prot_G00338 [chloroplast] + 0.00354605 prot_G00453 [chloroplast] + 0.00411388 prot_G00557 [chloroplast] + 0.00334461 prot_G00950 [chloroplast] + 0.00721216 prot_G01160 [chloroplast] + 0.0106338 prot_G01351 [chloroplast] + 0.0230915 prot_G01582 [chloroplast] + 0.0033811 prot_G01628 [chloroplast] + 0.0118793 prot_G01639 [chloroplast] + 0.0170967 prot_G01652 [chloroplast] + 0.0144323 prot_P56761 [chloroplast] + 0.00342562 prot_P56779 [chloroplast] + 0.00150243 prot_P56781 [chloroplast] + 0.0025454 prot_P56782 [chloroplast] + 0.00239724 prot_P56790 [chloroplast] + 0.00163125 prot_P60129 [chloroplast] + 0.00139477 prot_P61839 [chloroplast] + 0.00161446 prot_P62095 [chloroplast] + 0.00152104 prot_P62100 [chloroplast] + 0.00138054 prot_P62109 [chloroplast] + 0.00172321 prot_P62113 [chloroplast] → O2, oxygen [chloroplast] + 4 H+, proton [thylakoidLumen] + 2 Plastoquinol-9 [chloroplast]. photosystem II (EC 1.10.3.9), encoded by ATZin9_CG10440 and ATZin9_CG10870 and ATZin9_CG10930 and ATZin9_CG11200 and AtCg00070 and AtCg00080 and AtCg00220 and AtCg00270 and AtCg00300 and AtCg00550 and AtCg00560 and AtCg00570 and AtCg00580 and AtCg00690 and AtCg00700 and ATZin9_1G15510 and ATZin9_1G42340 and ATZin9_1G59980 and ATZin9_1G70640 and ATZin9_2G15290 and ATZin9_2G30920 and ATZin9_3G30300 and ATZin9_4G28790 and ATZin9_5G64690.
- 2 H2O, water [chloroplast] + 4 H+, proton [chloroplast] + 4 Photon [chloroplast] + 2 Plastoquinone-9 [chloroplast] + 0.00585607 prot_G00178 [chloroplast] + 0.00847227 prot_G00239 [chloroplast] + 0.0043989 prot_G00309 [chloroplast] + 0.00851752 prot_G00338 [chloroplast] + 0.00354605 prot_G00453 [chloroplast] + 0.00411388 prot_G00557 [chloroplast] + 0.00334461 prot_G00950 [chloroplast] + 0.00721216 prot_G01160 [chloroplast] + 0.0106338 prot_G01351 [chloroplast] + 0.0118793 prot_G01639 [chloroplast] + 0.0170967 prot_G01663 [chloroplast] + 0.0033811 prot_G01681 [chloroplast] + 0.0254697 prot_G01688 [chloroplast] + 0.0144323 prot_P56761 [chloroplast] + 0.00342562 prot_P56779 [chloroplast] + 0.00150243 prot_P56781 [chloroplast] + 0.0025454 prot_P56782 [chloroplast] + 0.00239724 prot_P56790 [chloroplast] + 0.00163125 prot_P60129 [chloroplast] + 0.00139477 prot_P61839 [chloroplast] + 0.00161446 prot_P62095 [chloroplast] + 0.00152104 prot_P62100 [chloroplast] + 0.00138054 prot_P62109 [chloroplast] + 0.00172321 prot_P62113 [chloroplast] → O2, oxygen [chloroplast] + 4 H+, proton [thylakoidLumen] + 2 Plastoquinol-9 [chloroplast]. photosystem II (EC 1.10.3.9), encoded by ATZin9_CG10200 and ATZin9_CG10860 and ATZin9_CG10940 and ATZin9_CG11200 and AtCg00070 and AtCg00080 and AtCg00220 and AtCg00270 and AtCg00300 and AtCg00550 and AtCg00560 and AtCg00570 and AtCg00580 and AtCg00690 and AtCg00700 and ATZin9_1G15510 and ATZin9_1G42340 and ATZin9_1G59980 and ATZin9_1G70640 and ATZin9_2G15290 and ATZin9_2G30920 and ATZin9_3G30300 and ATZin9_4G28790 and ATZin9_5G64690.
- 2 H2O, water [chloroplast] + 4 H+, proton [chloroplast] + 4 Photon [chloroplast] + 2 Plastoquinone-9 [chloroplast] + 0.00585607 prot_G00178 [chloroplast] + 0.00847227 prot_G00239 [chloroplast] + 0.0043989 prot_G00309 [chloroplast] + 0.00851752 prot_G00338 [chloroplast] + 0.00354605 prot_G00453 [chloroplast] + 0.00411388 prot_G00557 [chloroplast] + 0.00334461 prot_G00950 [chloroplast] + 0.00747528 prot_G00967 [chloroplast] + 0.0106338 prot_G01351 [chloroplast] + 0.0230915 prot_G01582 [chloroplast] + 0.0118793 prot_G01639 [chloroplast] + 0.0170967 prot_G01652 [chloroplast] + 0.0033811 prot_G01681 [chloroplast] + 0.0144323 prot_P56761 [chloroplast] + 0.00342562 prot_P56779 [chloroplast] + 0.00150243 prot_P56781 [chloroplast] + 0.0025454 prot_P56782 [chloroplast] + 0.00239724 prot_P56790 [chloroplast] + 0.00163125 prot_P60129 [chloroplast] + 0.00139477 prot_P61839 [chloroplast] + 0.00161446 prot_P62095 [chloroplast] + 0.00152104 prot_P62100 [chloroplast] + 0.00138054 prot_P62109 [chloroplast] + 0.00172321 prot_P62113 [chloroplast] → O2, oxygen [chloroplast] + 4 H+, proton [thylakoidLumen] + 2 Plastoquinol-9 [chloroplast]. photosystem II (EC 1.10.3.9), encoded by ATZin9_CG10440 and ATZin9_CG10930 and ATZin9_CG10940 and ATZin9_CG11200 and AtCg00070 and AtCg00080 and AtCg00220 and AtCg00270 and AtCg00300 and AtCg00550 and AtCg00560 and AtCg00570 and AtCg00580 and AtCg00690 and AtCg00700 and ATZin9_1G15510 and ATZin9_1G42340 and ATZin9_1G59980 and ATZin9_1G70640 and ATZin9_2G15290 and ATZin9_2G30920 and ATZin9_3G30300 and ATZin9_4G14790 and ATZin9_5G64690.
- 2 H2O, water [chloroplast] + 4 H+, proton [chloroplast] + 4 Photon [chloroplast] + 2 Plastoquinone-9 [chloroplast] + 0.00585607 prot_G00178 [chloroplast] + 0.00847227 prot_G00239 [chloroplast] + 0.0043989 prot_G00309 [chloroplast] + 0.00851752 prot_G00338 [chloroplast] + 0.00354605 prot_G00453 [chloroplast] + 0.00411388 prot_G00557 [chloroplast] + 0.00334461 prot_G00950 [chloroplast] + 0.00747528 prot_G00967 [chloroplast] + 0.0106338 prot_G01351 [chloroplast] + 0.0230915 prot_G01582 [chloroplast] + 0.0118793 prot_G01629 [chloroplast] + 0.0170967 prot_G01652 [chloroplast] + 0.0033811 prot_G01681 [chloroplast] + 0.0144323 prot_P56761 [chloroplast] + 0.00342562 prot_P56779 [chloroplast] + 0.00150243 prot_P56781 [chloroplast] + 0.0025454 prot_P56782 [chloroplast] + 0.00239724 prot_P56790 [chloroplast] + 0.00163125 prot_P60129 [chloroplast] + 0.00139477 prot_P61839 [chloroplast] + 0.00161446 prot_P62095 [chloroplast] + 0.00152104 prot_P62100 [chloroplast] + 0.00138054 prot_P62109 [chloroplast] + 0.00172321 prot_P62113 [chloroplast] → O2, oxygen [chloroplast] + 4 H+, proton [thylakoidLumen] + 2 Plastoquinol-9 [chloroplast]. photosystem II (EC 1.10.3.9), encoded by ATZin9_CG10440 and ATZin9_CG10930 and ATZin9_CG10940 and ATZin9_CG11140 and AtCg00070 and AtCg00080 and AtCg00220 and AtCg00270 and AtCg00300 and AtCg00550 and AtCg00560 and AtCg00570 and AtCg00580 and AtCg00690 and AtCg00700 and ATZin9_1G15510 and ATZin9_1G42340 and ATZin9_1G59980 and ATZin9_1G70640 and ATZin9_2G15290 and ATZin9_2G30920 and ATZin9_3G30300 and ATZin9_4G14790 and ATZin9_5G64690.
- 2 H2O, water [chloroplast] + 4 H+, proton [chloroplast] + 4 Photon [chloroplast] + 2 Plastoquinone-9 [chloroplast] + 0.00585607 prot_G00178 [chloroplast] + 0.00847227 prot_G00239 [chloroplast] + 0.0043989 prot_G00309 [chloroplast] + 0.00851752 prot_G00338 [chloroplast] + 0.00354605 prot_G00453 [chloroplast] + 0.00411388 prot_G00557 [chloroplast] + 0.00334461 prot_G00950 [chloroplast] + 0.00747528 prot_G00967 [chloroplast] + 0.0106338 prot_G01351 [chloroplast] + 0.0230915 prot_G01582 [chloroplast] + 0.0033811 prot_G01628 [chloroplast] + 0.0118793 prot_G01639 [chloroplast] + 0.0170967 prot_G01652 [chloroplast] + 0.0144323 prot_P56761 [chloroplast] + 0.00342562 prot_P56779 [chloroplast] + 0.00150243 prot_P56781 [chloroplast] + 0.0025454 prot_P56782 [chloroplast] + 0.00239724 prot_P56790 [chloroplast] + 0.00163125 prot_P60129 [chloroplast] + 0.00139477 prot_P61839 [chloroplast] + 0.00161446 prot_P62095 [chloroplast] + 0.00152104 prot_P62100 [chloroplast] + 0.00138054 prot_P62109 [chloroplast] + 0.00172321 prot_P62113 [chloroplast] → O2, oxygen [chloroplast] + 4 H+, proton [thylakoidLumen] + 2 Plastoquinol-9 [chloroplast]. photosystem II (EC 1.10.3.9), encoded by ATZin9_CG10440 and ATZin9_CG10870 and ATZin9_CG10930 and ATZin9_CG11200 and AtCg00070 and AtCg00080 and AtCg00220 and AtCg00270 and AtCg00300 and AtCg00550 and AtCg00560 and AtCg00570 and AtCg00580 and AtCg00690 and AtCg00700 and ATZin9_1G15510 and ATZin9_1G42340 and ATZin9_1G59980 and ATZin9_1G70640 and ATZin9_2G15290 and ATZin9_2G30920 and ATZin9_3G30300 and ATZin9_4G14790 and ATZin9_5G64690.
- 2 H2O, water [chloroplast] + 4 H+, proton [chloroplast] + 4 Photon [chloroplast] + 2 Plastoquinone-9 [chloroplast] + 0.00585607 prot_G00178 [chloroplast] + 0.00847227 prot_G00239 [chloroplast] + 0.0043989 prot_G00309 [chloroplast] + 0.00851752 prot_G00338 [chloroplast] + 0.00354605 prot_G00453 [chloroplast] + 0.00411388 prot_G00557 [chloroplast] + 0.00334461 prot_G00950 [chloroplast] + 0.00747528 prot_G00967 [chloroplast] + 0.0106338 prot_G01351 [chloroplast] + 0.0230915 prot_G01582 [chloroplast] + 0.0118793 prot_G01639 [chloroplast] + 0.0170967 prot_G01663 [chloroplast] + 0.0033811 prot_G01681 [chloroplast] + 0.0144323 prot_P56761 [chloroplast] + 0.00342562 prot_P56779 [chloroplast] + 0.00150243 prot_P56781 [chloroplast] + 0.0025454 prot_P56782 [chloroplast] + 0.00239724 prot_P56790 [chloroplast] + 0.00163125 prot_P60129 [chloroplast] + 0.00139477 prot_P61839 [chloroplast] + 0.00161446 prot_P62095 [chloroplast] + 0.00152104 prot_P62100 [chloroplast] + 0.00138054 prot_P62109 [chloroplast] + 0.00172321 prot_P62113 [chloroplast] → O2, oxygen [chloroplast] + 4 H+, proton [thylakoidLumen] + 2 Plastoquinol-9 [chloroplast]. photosystem II (EC 1.10.3.9), encoded by ATZin9_CG10440 and ATZin9_CG10860 and ATZin9_CG10940 and ATZin9_CG11200 and AtCg00070 and AtCg00080 and AtCg00220 and AtCg00270 and AtCg00300 and AtCg00550 and AtCg00560 and AtCg00570 and AtCg00580 and AtCg00690 and AtCg00700 and ATZin9_1G15510 and ATZin9_1G42340 and ATZin9_1G59980 and ATZin9_1G70640 and ATZin9_2G15290 and ATZin9_2G30920 and ATZin9_3G30300 and ATZin9_4G14790 and ATZin9_5G64690.
- 2 H2O, water [chloroplast] + 4 H+, proton [chloroplast] + 4 Photon [chloroplast] + 2 Plastoquinone-9 [chloroplast] + 0.00585607 prot_G00178 [chloroplast] + 0.00847227 prot_G00239 [chloroplast] + 0.0043989 prot_G00309 [chloroplast] + 0.00851752 prot_G00338 [chloroplast] + 0.00354605 prot_G00453 [chloroplast] + 0.00411388 prot_G00557 [chloroplast] + 0.00334461 prot_G00950 [chloroplast] + 0.00747528 prot_G00967 [chloroplast] + 0.0106338 prot_G01351 [chloroplast] + 0.0230915 prot_G01582 [chloroplast] + 0.0033811 prot_G01628 [chloroplast] + 0.0118793 prot_G01629 [chloroplast] + 0.0170967 prot_G01652 [chloroplast] + 0.0144323 prot_P56761 [chloroplast] + 0.00342562 prot_P56779 [chloroplast] + 0.00150243 prot_P56781 [chloroplast] + 0.0025454 prot_P56782 [chloroplast] + 0.00239724 prot_P56790 [chloroplast] + 0.00163125 prot_P60129 [chloroplast] + 0.00139477 prot_P61839 [chloroplast] + 0.00161446 prot_P62095 [chloroplast] + 0.00152104 prot_P62100 [chloroplast] + 0.00138054 prot_P62109 [chloroplast] + 0.00172321 prot_P62113 [chloroplast] → O2, oxygen [chloroplast] + 4 H+, proton [thylakoidLumen] + 2 Plastoquinol-9 [chloroplast]. photosystem II (EC 1.10.3.9), encoded by ATZin9_CG10440 and ATZin9_CG10870 and ATZin9_CG10930 and ATZin9_CG11140 and AtCg00070 and AtCg00080 and AtCg00220 and AtCg00270 and AtCg00300 and AtCg00550 and AtCg00560 and AtCg00570 and AtCg00580 and AtCg00690 and AtCg00700 and ATZin9_1G15510 and ATZin9_1G42340 and ATZin9_1G59980 and ATZin9_1G70640 and ATZin9_2G15290 and ATZin9_2G30920 and ATZin9_3G30300 and ATZin9_4G14790 and ATZin9_5G64690.
- 2 H2O, water [chloroplast] + 4 H+, proton [chloroplast] + 4 Photon [chloroplast] + 2 Plastoquinone-9 [chloroplast] + 0.00585607 prot_G00178 [chloroplast] + 0.00847227 prot_G00239 [chloroplast] + 0.0043989 prot_G00309 [chloroplast] + 0.00851752 prot_G00338 [chloroplast] + 0.00354605 prot_G00453 [chloroplast] + 0.00411388 prot_G00557 [chloroplast] + 0.00334461 prot_G00950 [chloroplast] + 0.00747528 prot_G00967 [chloroplast] + 0.0106338 prot_G01351 [chloroplast] + 0.0230915 prot_G01582 [chloroplast] + 0.0118793 prot_G01629 [chloroplast] + 0.0170967 prot_G01663 [chloroplast] + 0.0033811 prot_G01681 [chloroplast] + 0.0144323 prot_P56761 [chloroplast] + 0.00342562 prot_P56779 [chloroplast] + 0.00150243 prot_P56781 [chloroplast] + 0.0025454 prot_P56782 [chloroplast] + 0.00239724 prot_P56790 [chloroplast] + 0.00163125 prot_P60129 [chloroplast] + 0.00139477 prot_P61839 [chloroplast] + 0.00161446 prot_P62095 [chloroplast] + 0.00152104 prot_P62100 [chloroplast] + 0.00138054 prot_P62109 [chloroplast] + 0.00172321 prot_P62113 [chloroplast] → O2, oxygen [chloroplast] + 4 H+, proton [thylakoidLumen] + 2 Plastoquinol-9 [chloroplast]. photosystem II (EC 1.10.3.9), encoded by ATZin9_CG10440 and ATZin9_CG10860 and ATZin9_CG10940 and ATZin9_CG11140 and AtCg00070 and AtCg00080 and AtCg00220 and AtCg00270 and AtCg00300 and AtCg00550 and AtCg00560 and AtCg00570 and AtCg00580 and AtCg00690 and AtCg00700 and ATZin9_1G15510 and ATZin9_1G42340 and ATZin9_1G59980 and ATZin9_1G70640 and ATZin9_2G15290 and ATZin9_2G30920 and ATZin9_3G30300 and ATZin9_4G14790 and ATZin9_5G64690.
- 2 H2O, water [chloroplast] + 4 H+, proton [chloroplast] + 4 Photon [chloroplast] + 2 Plastoquinone-9 [chloroplast] + 0.00585607 prot_G00178 [chloroplast] + 0.00847227 prot_G00239 [chloroplast] + 0.0043989 prot_G00309 [chloroplast] + 0.00851752 prot_G00338 [chloroplast] + 0.00354605 prot_G00453 [chloroplast] + 0.00411388 prot_G00557 [chloroplast] + 0.00334461 prot_G00950 [chloroplast] + 0.00747528 prot_G00967 [chloroplast] + 0.0106338 prot_G01351 [chloroplast] + 0.0230915 prot_G01582 [chloroplast] + 0.0033811 prot_G01628 [chloroplast] + 0.0118793 prot_G01639 [chloroplast] + 0.0170967 prot_G01663 [chloroplast] + 0.0144323 prot_P56761 [chloroplast] + 0.00342562 prot_P56779 [chloroplast] + 0.00150243 prot_P56781 [chloroplast] + 0.0025454 prot_P56782 [chloroplast] + 0.00239724 prot_P56790 [chloroplast] + 0.00163125 prot_P60129 [chloroplast] + 0.00139477 prot_P61839 [chloroplast] + 0.00161446 prot_P62095 [chloroplast] + 0.00152104 prot_P62100 [chloroplast] + 0.00138054 prot_P62109 [chloroplast] + 0.00172321 prot_P62113 [chloroplast] → O2, oxygen [chloroplast] + 4 H+, proton [thylakoidLumen] + 2 Plastoquinol-9 [chloroplast]. photosystem II (EC 1.10.3.9), encoded by ATZin9_CG10440 and ATZin9_CG10860 and ATZin9_CG10870 and ATZin9_CG11200 and AtCg00070 and AtCg00080 and AtCg00220 and AtCg00270 and AtCg00300 and AtCg00550 and AtCg00560 and AtCg00570 and AtCg00580 and AtCg00690 and AtCg00700 and ATZin9_1G15510 and ATZin9_1G42340 and ATZin9_1G59980 and ATZin9_1G70640 and ATZin9_2G15290 and ATZin9_2G30920 and ATZin9_3G30300 and ATZin9_4G14790 and ATZin9_5G64690.
- 2 H2O, water [chloroplast] + 4 H+, proton [chloroplast] + 4 Photon [chloroplast] + 2 Plastoquinone-9 [chloroplast] + 0.00585607 prot_G00178 [chloroplast] + 0.00847227 prot_G00239 [chloroplast] + 0.0043989 prot_G00309 [chloroplast] + 0.00851752 prot_G00338 [chloroplast] + 0.00354605 prot_G00453 [chloroplast] + 0.00411388 prot_G00557 [chloroplast] + 0.00334461 prot_G00950 [chloroplast] + 0.00747528 prot_G00967 [chloroplast] + 0.0106338 prot_G01351 [chloroplast] + 0.0230915 prot_G01582 [chloroplast] + 0.0033811 prot_G01624 [chloroplast] + 0.0118793 prot_G01639 [chloroplast] + 0.0170967 prot_G01652 [chloroplast] + 0.0144323 prot_P56761 [chloroplast] + 0.00342562 prot_P56779 [chloroplast] + 0.00150243 prot_P56781 [chloroplast] + 0.0025454 prot_P56782 [chloroplast] + 0.00239724 prot_P56790 [chloroplast] + 0.00163125 prot_P60129 [chloroplast] + 0.00139477 prot_P61839 [chloroplast] + 0.00161446 prot_P62095 [chloroplast] + 0.00152104 prot_P62100 [chloroplast] + 0.00138054 prot_P62109 [chloroplast] + 0.00172321 prot_P62113 [chloroplast] → O2, oxygen [chloroplast] + 4 H+, proton [thylakoidLumen] + 2 Plastoquinol-9 [chloroplast]. photosystem II (EC 1.10.3.9), encoded by ATZin9_CG10440 and ATZin9_CG10800 and ATZin9_CG10930 and ATZin9_CG11200 and AtCg00070 and AtCg00080 and AtCg00220 and AtCg00270 and AtCg00300 and AtCg00550 and AtCg00560 and AtCg00570 and AtCg00580 and AtCg00690 and AtCg00700 and ATZin9_1G15510 and ATZin9_1G42340 and ATZin9_1G59980 and ATZin9_1G70640 and ATZin9_2G15290 and ATZin9_2G30920 and ATZin9_3G30300 and ATZin9_4G14790 and ATZin9_5G64690.
- 2 H2O, water [chloroplast] + 4 H+, proton [chloroplast] + 4 Photon [chloroplast] + 2 Plastoquinone-9 [chloroplast] + 0.00585607 prot_G00178 [chloroplast] + 0.00847227 prot_G00239 [chloroplast] + 0.0043989 prot_G00309 [chloroplast] + 0.00851752 prot_G00338 [chloroplast] + 0.00354605 prot_G00453 [chloroplast] + 0.00411388 prot_G00557 [chloroplast] + 0.00334461 prot_G00950 [chloroplast] + 0.00747528 prot_G00967 [chloroplast] + 0.0106338 prot_G01351 [chloroplast] + 0.0230915 prot_G01582 [chloroplast] + 0.0118793 prot_G01639 [chloroplast] + 0.0033811 prot_G01681 [chloroplast] + 0.0170967 prot_G01684 [chloroplast] + 0.0144323 prot_P56761 [chloroplast] + 0.00342562 prot_P56779 [chloroplast] + 0.00150243 prot_P56781 [chloroplast] + 0.0025454 prot_P56782 [chloroplast] + 0.00239724 prot_P56790 [chloroplast] + 0.00163125 prot_P60129 [chloroplast] + 0.00139477 prot_P61839 [chloroplast] + 0.00161446 prot_P62095 [chloroplast] + 0.00152104 prot_P62100 [chloroplast] + 0.00138054 prot_P62109 [chloroplast] + 0.00172321 prot_P62113 [chloroplast] → O2, oxygen [chloroplast] + 4 H+, proton [thylakoidLumen] + 2 Plastoquinol-9 [chloroplast]. photosystem II (EC 1.10.3.9), encoded by ATZin9_CG10440 and ATZin9_CG10790 and ATZin9_CG10940 and ATZin9_CG11200 and AtCg00070 and AtCg00080 and AtCg00220 and AtCg00270 and AtCg00300 and AtCg00550 and AtCg00560 and AtCg00570 and AtCg00580 and AtCg00690 and AtCg00700 and ATZin9_1G15510 and ATZin9_1G42340 and ATZin9_1G59980 and ATZin9_1G70640 and ATZin9_2G15290 and ATZin9_2G30920 and ATZin9_3G30300 and ATZin9_4G14790 and ATZin9_5G64690.
- 2 H2O, water [chloroplast] + 4 H+, proton [chloroplast] + 4 Photon [chloroplast] + 2 Plastoquinone-9 [chloroplast] + 0.00585607 prot_G00178 [chloroplast] + 0.00847227 prot_G00239 [chloroplast] + 0.0043989 prot_G00309 [chloroplast] + 0.00851752 prot_G00338 [chloroplast] + 0.00354605 prot_G00453 [chloroplast] + 0.00411388 prot_G00557 [chloroplast] + 0.00334461 prot_G00950 [chloroplast] + 0.00747528 prot_G00967 [chloroplast] + 0.0106338 prot_G01351 [chloroplast] + 0.0230915 prot_G01582 [chloroplast] + 0.0033811 prot_G01628 [chloroplast] + 0.0118793 prot_G01629 [chloroplast] + 0.0170967 prot_G01663 [chloroplast] + 0.0144323 prot_P56761 [chloroplast] + 0.00342562 prot_P56779 [chloroplast] + 0.00150243 prot_P56781 [chloroplast] + 0.0025454 prot_P56782 [chloroplast] + 0.00239724 prot_P56790 [chloroplast] + 0.00163125 prot_P60129 [chloroplast] + 0.00139477 prot_P61839 [chloroplast] + 0.00161446 prot_P62095 [chloroplast] + 0.00152104 prot_P62100 [chloroplast] + 0.00138054 prot_P62109 [chloroplast] + 0.00172321 prot_P62113 [chloroplast] → O2, oxygen [chloroplast] + 4 H+, proton [thylakoidLumen] + 2 Plastoquinol-9 [chloroplast]. photosystem II (EC 1.10.3.9), encoded by ATZin9_CG10440 and ATZin9_CG10860 and ATZin9_CG10870 and ATZin9_CG11140 and AtCg00070 and AtCg00080 and AtCg00220 and AtCg00270 and AtCg00300 and AtCg00550 and AtCg00560 and AtCg00570 and AtCg00580 and AtCg00690 and AtCg00700 and ATZin9_1G15510 and ATZin9_1G42340 and ATZin9_1G59980 and ATZin9_1G70640 and ATZin9_2G15290 and ATZin9_2G30920 and ATZin9_3G30300 and ATZin9_4G14790 and ATZin9_5G64690.
- 2 H2O, water [chloroplast] + 4 H+, proton [chloroplast] + 4 Photon [chloroplast] + 2 Plastoquinone-9 [chloroplast] + 0.00585607 prot_G00178 [chloroplast] + 0.00847227 prot_G00239 [chloroplast] + 0.0043989 prot_G00309 [chloroplast] + 0.00851752 prot_G00338 [chloroplast] + 0.00354605 prot_G00453 [chloroplast] + 0.00411388 prot_G00557 [chloroplast] + 0.00334461 prot_G00950 [chloroplast] + 0.00721216 prot_G01160 [chloroplast] + 0.0106338 prot_G01351 [chloroplast] + 0.0230915 prot_G01582 [chloroplast] + 0.0033811 prot_G01624 [chloroplast] + 0.0118793 prot_G01629 [chloroplast] + 0.0170967 prot_G01684 [chloroplast] + 0.0144323 prot_P56761 [chloroplast] + 0.00342562 prot_P56779 [chloroplast] + 0.00150243 prot_P56781 [chloroplast] + 0.0025454 prot_P56782 [chloroplast] + 0.00239724 prot_P56790 [chloroplast] + 0.00163125 prot_P60129 [chloroplast] + 0.00139477 prot_P61839 [chloroplast] + 0.00161446 prot_P62095 [chloroplast] + 0.00152104 prot_P62100 [chloroplast] + 0.00138054 prot_P62109 [chloroplast] + 0.00172321 prot_P62113 [chloroplast] → O2, oxygen [chloroplast] + 4 H+, proton [thylakoidLumen] + 2 Plastoquinol-9 [chloroplast]. photosystem II (EC 1.10.3.9), encoded by ATZin9_CG10440 and ATZin9_CG10790 and ATZin9_CG10800 and ATZin9_CG11140 and AtCg00070 and AtCg00080 and AtCg00220 and AtCg00270 and AtCg00300 and AtCg00550 and AtCg00560 and AtCg00570 and AtCg00580 and AtCg00690 and AtCg00700 and ATZin9_1G15510 and ATZin9_1G42340 and ATZin9_1G59980 and ATZin9_1G70640 and ATZin9_2G15290 and ATZin9_2G30920 and ATZin9_3G30300 and ATZin9_4G28790 and ATZin9_5G64690.
- 2 H2O, water [chloroplast] + 4 H+, proton [chloroplast] + 4 Photon [chloroplast] + 2 Plastoquinone-9 [chloroplast] + 0.00585607 prot_G00178 [chloroplast] + 0.00847227 prot_G00239 [chloroplast] + 0.0043989 prot_G00309 [chloroplast] + 0.00851752 prot_G00338 [chloroplast] + 0.00354605 prot_G00453 [chloroplast] + 0.00411388 prot_G00557 [chloroplast] + 0.00334461 prot_G00950 [chloroplast] + 0.00747528 prot_G00967 [chloroplast] + 0.0106338 prot_G01351 [chloroplast] + 0.0230915 prot_G01582 [chloroplast] + 0.0033811 prot_G01624 [chloroplast] + 0.0118793 prot_G01629 [chloroplast] + 0.0170967 prot_G01652 [chloroplast] + 0.0144323 prot_P56761 [chloroplast] + 0.00342562 prot_P56779 [chloroplast] + 0.00150243 prot_P56781 [chloroplast] + 0.0025454 prot_P56782 [chloroplast] + 0.00239724 prot_P56790 [chloroplast] + 0.00163125 prot_P60129 [chloroplast] + 0.00139477 prot_P61839 [chloroplast] + 0.00161446 prot_P62095 [chloroplast] + 0.00152104 prot_P62100 [chloroplast] + 0.00138054 prot_P62109 [chloroplast] + 0.00172321 prot_P62113 [chloroplast] → O2, oxygen [chloroplast] + 4 H+, proton [thylakoidLumen] + 2 Plastoquinol-9 [chloroplast]. photosystem II (EC 1.10.3.9), encoded by ATZin9_CG10440 and ATZin9_CG10800 and ATZin9_CG10930 and ATZin9_CG11140 and AtCg00070 and AtCg00080 and AtCg00220 and AtCg00270 and AtCg00300 and AtCg00550 and AtCg00560 and AtCg00570 and AtCg00580 and AtCg00690 and AtCg00700 and ATZin9_1G15510 and ATZin9_1G42340 and ATZin9_1G59980 and ATZin9_1G70640 and ATZin9_2G15290 and ATZin9_2G30920 and ATZin9_3G30300 and ATZin9_4G14790 and ATZin9_5G64690.
- 2 H2O, water [chloroplast] + 4 H+, proton [chloroplast] + 4 Photon [chloroplast] + 2 Plastoquinone-9 [chloroplast] + 0.00585607 prot_G00178 [chloroplast] + 0.00847227 prot_G00239 [chloroplast] + 0.0043989 prot_G00309 [chloroplast] + 0.00851752 prot_G00338 [chloroplast] + 0.00354605 prot_G00453 [chloroplast] + 0.00411388 prot_G00557 [chloroplast] + 0.00334461 prot_G00950 [chloroplast] + 0.00747528 prot_G00967 [chloroplast] + 0.0106338 prot_G01351 [chloroplast] + 0.0230915 prot_G01582 [chloroplast] + 0.0118793 prot_G01629 [chloroplast] + 0.0033811 prot_G01681 [chloroplast] + 0.0170967 prot_G01684 [chloroplast] + 0.0144323 prot_P56761 [chloroplast] + 0.00342562 prot_P56779 [chloroplast] + 0.00150243 prot_P56781 [chloroplast] + 0.0025454 prot_P56782 [chloroplast] + 0.00239724 prot_P56790 [chloroplast] + 0.00163125 prot_P60129 [chloroplast] + 0.00139477 prot_P61839 [chloroplast] + 0.00161446 prot_P62095 [chloroplast] + 0.00152104 prot_P62100 [chloroplast] + 0.00138054 prot_P62109 [chloroplast] + 0.00172321 prot_P62113 [chloroplast] → O2, oxygen [chloroplast] + 4 H+, proton [thylakoidLumen] + 2 Plastoquinol-9 [chloroplast]. photosystem II (EC 1.10.3.9), encoded by ATZin9_CG10440 and ATZin9_CG10790 and ATZin9_CG10940 and ATZin9_CG11140 and AtCg00070 and AtCg00080 and AtCg00220 and AtCg00270 and AtCg00300 and AtCg00550 and AtCg00560 and AtCg00570 and AtCg00580 and AtCg00690 and AtCg00700 and ATZin9_1G15510 and ATZin9_1G42340 and ATZin9_1G59980 and ATZin9_1G70640 and ATZin9_2G15290 and ATZin9_2G30920 and ATZin9_3G30300 and ATZin9_4G14790 and ATZin9_5G64690.
- 2 H2O, water [chloroplast] + 4 H+, proton [chloroplast] + 4 Photon [chloroplast] + 2 Plastoquinone-9 [chloroplast] + 0.00585607 prot_G00178 [chloroplast] + 0.00847227 prot_G00239 [chloroplast] + 0.0043989 prot_G00309 [chloroplast] + 0.00851752 prot_G00338 [chloroplast] + 0.00354605 prot_G00453 [chloroplast] + 0.00411388 prot_G00557 [chloroplast] + 0.00334461 prot_G00950 [chloroplast] + 0.00747528 prot_G00967 [chloroplast] + 0.0106338 prot_G01351 [chloroplast] + 0.0230915 prot_G01582 [chloroplast] + 0.0033811 prot_G01624 [chloroplast] + 0.0118793 prot_G01639 [chloroplast] + 0.0170967 prot_G01663 [chloroplast] + 0.0144323 prot_P56761 [chloroplast] + 0.00342562 prot_P56779 [chloroplast] + 0.00150243 prot_P56781 [chloroplast] + 0.0025454 prot_P56782 [chloroplast] + 0.00239724 prot_P56790 [chloroplast] + 0.00163125 prot_P60129 [chloroplast] + 0.00139477 prot_P61839 [chloroplast] + 0.00161446 prot_P62095 [chloroplast] + 0.00152104 prot_P62100 [chloroplast] + 0.00138054 prot_P62109 [chloroplast] + 0.00172321 prot_P62113 [chloroplast] → O2, oxygen [chloroplast] + 4 H+, proton [thylakoidLumen] + 2 Plastoquinol-9 [chloroplast]. photosystem II (EC 1.10.3.9), encoded by ATZin9_CG10440 and ATZin9_CG10800 and ATZin9_CG10860 and ATZin9_CG11200 and AtCg00070 and AtCg00080 and AtCg00220 and AtCg00270 and AtCg00300 and AtCg00550 and AtCg00560 and AtCg00570 and AtCg00580 and AtCg00690 and AtCg00700 and ATZin9_1G15510 and ATZin9_1G42340 and ATZin9_1G59980 and ATZin9_1G70640 and ATZin9_2G15290 and ATZin9_2G30920 and ATZin9_3G30300 and ATZin9_4G14790 and ATZin9_5G64690.
- 2 H2O, water [chloroplast] + 4 H+, proton [chloroplast] + 4 Photon [chloroplast] + 2 Plastoquinone-9 [chloroplast] + 0.00585607 prot_G00178 [chloroplast] + 0.00847227 prot_G00239 [chloroplast] + 0.0043989 prot_G00309 [chloroplast] + 0.00851752 prot_G00338 [chloroplast] + 0.00354605 prot_G00453 [chloroplast] + 0.00411388 prot_G00557 [chloroplast] + 0.00334461 prot_G00950 [chloroplast] + 0.00747528 prot_G00967 [chloroplast] + 0.0106338 prot_G01351 [chloroplast] + 0.0230915 prot_G01582 [chloroplast] + 0.0033811 prot_G01628 [chloroplast] + 0.0118793 prot_G01639 [chloroplast] + 0.0170967 prot_G01684 [chloroplast] + 0.0144323 prot_P56761 [chloroplast] + 0.00342562 prot_P56779 [chloroplast] + 0.00150243 prot_P56781 [chloroplast] + 0.0025454 prot_P56782 [chloroplast] + 0.00239724 prot_P56790 [chloroplast] + 0.00163125 prot_P60129 [chloroplast] + 0.00139477 prot_P61839 [chloroplast] + 0.00161446 prot_P62095 [chloroplast] + 0.00152104 prot_P62100 [chloroplast] + 0.00138054 prot_P62109 [chloroplast] + 0.00172321 prot_P62113 [chloroplast] → O2, oxygen [chloroplast] + 4 H+, proton [thylakoidLumen] + 2 Plastoquinol-9 [chloroplast]. photosystem II (EC 1.10.3.9), encoded by ATZin9_CG10440 and ATZin9_CG10790 and ATZin9_CG10870 and ATZin9_CG11200 and AtCg00070 and AtCg00080 and AtCg00220 and AtCg00270 and AtCg00300 and AtCg00550 and AtCg00560 and AtCg00570 and AtCg00580 and AtCg00690 and AtCg00700 and ATZin9_1G15510 and ATZin9_1G42340 and ATZin9_1G59980 and ATZin9_1G70640 and ATZin9_2G15290 and ATZin9_2G30920 and ATZin9_3G30300 and ATZin9_4G14790 and ATZin9_5G64690.
- 2 H2O, water [chloroplast] + 4 H+, proton [chloroplast] + 4 Photon [chloroplast] + 2 Plastoquinone-9 [chloroplast] + 0.00585607 prot_G00178 [chloroplast] + 0.00847227 prot_G00239 [chloroplast] + 0.0043989 prot_G00309 [chloroplast] + 0.00851752 prot_G00338 [chloroplast] + 0.00354605 prot_G00453 [chloroplast] + 0.00411388 prot_G00557 [chloroplast] + 0.00334461 prot_G00950 [chloroplast] + 0.00747528 prot_G00967 [chloroplast] + 0.0106338 prot_G01351 [chloroplast] + 0.0118793 prot_G01639 [chloroplast] + 0.0170967 prot_G01652 [chloroplast] + 0.0033811 prot_G01681 [chloroplast] + 0.0254697 prot_G01688 [chloroplast] + 0.0144323 prot_P56761 [chloroplast] + 0.00342562 prot_P56779 [chloroplast] + 0.00150243 prot_P56781 [chloroplast] + 0.0025454 prot_P56782 [chloroplast] + 0.00239724 prot_P56790 [chloroplast] + 0.00163125 prot_P60129 [chloroplast] + 0.00139477 prot_P61839 [chloroplast] + 0.00161446 prot_P62095 [chloroplast] + 0.00152104 prot_P62100 [chloroplast] + 0.00138054 prot_P62109 [chloroplast] + 0.00172321 prot_P62113 [chloroplast] → O2, oxygen [chloroplast] + 4 H+, proton [thylakoidLumen] + 2 Plastoquinol-9 [chloroplast]. photosystem II (EC 1.10.3.9), encoded by ATZin9_CG10200 and ATZin9_CG10930 and ATZin9_CG10940 and ATZin9_CG11200 and AtCg00070 and AtCg00080 and AtCg00220 and AtCg00270 and AtCg00300 and AtCg00550 and AtCg00560 and AtCg00570 and AtCg00580 and AtCg00690 and AtCg00700 and ATZin9_1G15510 and ATZin9_1G42340 and ATZin9_1G59980 and ATZin9_1G70640 and ATZin9_2G15290 and ATZin9_2G30920 and ATZin9_3G30300 and ATZin9_4G14790 and ATZin9_5G64690.
- 2 H2O, water [chloroplast] + 4 H+, proton [chloroplast] + 4 Photon [chloroplast] + 2 Plastoquinone-9 [chloroplast] + 0.00585607 prot_G00178 [chloroplast] + 0.00847227 prot_G00239 [chloroplast] + 0.0043989 prot_G00309 [chloroplast] + 0.00851752 prot_G00338 [chloroplast] + 0.00354605 prot_G00453 [chloroplast] + 0.00411388 prot_G00557 [chloroplast] + 0.00334461 prot_G00950 [chloroplast] + 0.00747528 prot_G00967 [chloroplast] + 0.0106338 prot_G01351 [chloroplast] + 0.0230915 prot_G01582 [chloroplast] + 0.0033811 prot_G01624 [chloroplast] + 0.0118793 prot_G01629 [chloroplast] + 0.0170967 prot_G01663 [chloroplast] + 0.0144323 prot_P56761 [chloroplast] + 0.00342562 prot_P56779 [chloroplast] + 0.00150243 prot_P56781 [chloroplast] + 0.0025454 prot_P56782 [chloroplast] + 0.00239724 prot_P56790 [chloroplast] + 0.00163125 prot_P60129 [chloroplast] + 0.00139477 prot_P61839 [chloroplast] + 0.00161446 prot_P62095 [chloroplast] + 0.00152104 prot_P62100 [chloroplast] + 0.00138054 prot_P62109 [chloroplast] + 0.00172321 prot_P62113 [chloroplast] → O2, oxygen [chloroplast] + 4 H+, proton [thylakoidLumen] + 2 Plastoquinol-9 [chloroplast]. photosystem II (EC 1.10.3.9), encoded by ATZin9_CG10440 and ATZin9_CG10800 and ATZin9_CG10860 and ATZin9_CG11140 and AtCg00070 and AtCg00080 and AtCg00220 and AtCg00270 and AtCg00300 and AtCg00550 and AtCg00560 and AtCg00570 and AtCg00580 and AtCg00690 and AtCg00700 and ATZin9_1G15510 and ATZin9_1G42340 and ATZin9_1G59980 and ATZin9_1G70640 and ATZin9_2G15290 and ATZin9_2G30920 and ATZin9_3G30300 and ATZin9_4G14790 and ATZin9_5G64690.